molybdenum cofactor biosynthesis in Coccomyxa subellipsoidea
Subsystem of Coccomyxa_subellipsoidea_C-169_SEED_model (dengxiao01/model_contorl), a genome-scale metabolic model of Coccomyxa subellipsoidea. It holds 3 reactions and 2 genes.
The model file names no subsystems; reactions are grouped by the subsystem or pathway that their identifiers have in BiGG, VMH, KEGG or MetaCyc, so a group may be only a fragment of its pathway.

- L-Cysteine + -Cys- <-> L-Alanine + 3-disulfanylalanine residue in the cytosol_0. IscS (EC 2.8.1.7), encoded by 14927.
- L-Cysteine + -Cys- <-> L-Alanine + 3-disulfanylalanine residue in the stroma_0. IscS (EC 2.8.1.7), encoded by 37143.
- L-Cysteine + -Cys- <-> L-Alanine + 3-disulfanylalanine residue in the mitochondria_0. IscS (EC 2.8.1.7), encoded by 14927.

Genes: 14927, 37143